M_xanthus_V4_efflux_P_Yeast (BondonMickael/M_xanthus-E_coli-Predation): Glycerolipid metabolism
Organism: an organism or community that the file does not name
4 reactions and 18 genes.
The model file names no subsystems; reactions are grouped by the subsystem or pathway that their identifiers have in BiGG, VMH, KEGG or MetaCyc, so a group may be only a fragment of its pathway.

- ATP + Glycerol => ADP + Glycerol-3-phosphate + H+ in the cytosol. ATP:glycerol 3-phosphotransferase (EC 2.7.1.30), encoded by MXAN_6771.
- Glycerol + NAD <=> D-Glyceraldehyde + H+ + NADH in the cytosol. Glycerol:NAD+ oxidoreductase (EC 1.1.1.-, 1.1.1.72, 1.1.1.1, 1.1.1.21), encoded by MXAN_0456 and MXAN_7323 and MXAN_5629 and MXAN_2314 and MXAN_6791 and MXAN_2282 and MXAN_4266 and MXAN_2881.
- D-Glyceraldehyde + H2O + NAD => Glycerate + 2 H+ + NADH in the cytosol. D-Glyceraldehyde:NAD+ oxidoreductase (EC 1.2.1.3), encoded by (MXAN_0625 and MXAN_6986 and MXAN_2841 and MXAN_7391 and MXAN_5040 and MXAN_0626 and MXAN_2844) or (MXAN_2841 and MXAN_2844 and MXAN_2326).
- ATP + Glycerone => ADP + Glycerone-phosphate + H+ in the cytosol. ATP:glycerone phosphotransferase (EC 2.7.1.29), encoded by MXAN_0618 or MXAN_0618.